One subsystem of AGORA2 Pseudomonas aeruginosa NCGM2 S1, a genome-scale metabolic model of Pseudomonas aeruginosa NCGM2 S1, version 2.01: 3 reactions and 1 gene.
Reactions are grouped by the subsystem they have in other AGORA2 strains.

- H2O + 1D-myo-inositol 1-phosphate(2-) → myo-inositol + phosphate in the cytoplasm. Myo-Inositol 1-Phosphatase (EC 3.1.3.25), encoded by 1089456.5.peg.4987.
- H2O + 1D-myo-inositol 3-phosphate(2-) → myo-inositol + phosphate in the cytoplasm. Myo-Inositol 3-Phosphatase (EC 3.1.3.25), encoded by 1089456.5.peg.4987.
- H2O + 1D-myo-inositol 4-phosphate(2-) → myo-inositol + phosphate in the cytoplasm. Myo-Inositol 4-Phosphatase (EC 3.1.3.25), encoded by 1089456.5.peg.4987.

Subsystem: Inositol phosphate metabolism